A KEGG organism pathway
Organism: Pseudomonas mediterranea (Prokaryotes > Bacteria > other Gammaproteobacteria > Pseudomonas)
Derived from the reference map by orthology, which does not show that the pathway is active here.

[Reaction sequence 1]
1. Nitrate => Nitrite. Nitrite + Acceptor + H2O <=> Nitrate + Reduced acceptor (R00798, EC 1.7.99.-). Catalysed by nitrate reductase / nitrite oxidoreductase, alpha subunit: E3Z27_15745; nitrate reductase / nitrite oxidoreductase, beta subunit: narH (E3Z27_15740); assimilatory nitrate reductase catalytic subunit: E3Z27_08955; nitrate reductase gamma subunit: narI (E3Z27_15730). Alternatively: Nitrate + Hydroquinone <=> Nitrite + Quinone + H2O (R09497, EC 1.7.5.1). Catalysed by nitrate reductase / nitrite oxidoreductase, alpha subunit: E3Z27_15745; nitrate reductase / nitrite oxidoreductase, beta subunit: narH; nitrate reductase gamma subunit: narI.
2. Nitrite => Ammonia. Ammonia + 3 NAD+ + 2 H2O <=> Nitrite + 3 NADH + 3 H+ (R00787, EC 1.7.1.15, 1.7.1.4). Catalysed by nitrite reductase (NADH) large subunit: nirB (E3Z27_15045); nitrite reductase (NADH) small subunit: nirD (E3Z27_15040); nitrite reductase [NAD(P)H] small subunit: nirD (E3Z27_08960); nitrite reductase [NAD(P)H] large subunit: E3Z27_08965.

[Reaction sequence 2 (genes listed for only part of it)]
1. Nitrate => Nitrite. Reaction R00798 (E3Z27_15745, narH, E3Z27_08955, narI), as in step 1 of reaction sequence 1.
2. Nitrite => Nitric oxide. Nitric oxide + H2O + Ferricytochrome c <=> Nitrite + Ferrocytochrome c + H+ (R00783, EC 1.7.2.1). Catalysed by nitrite reductase (NO-forming) / hydroxylamine reductase: E3Z27_15870. Alternatively: Nitric oxide + H2O + Oxidized azurin <=> Nitrite + Reduced azurin + H+ (R00785, EC 1.7.2.1). Catalysed by nitrite reductase (NO-forming) / hydroxylamine reductase: E3Z27_15870.
3. Nitric oxide => Nitrous oxide. 2 Nitric oxide + 2 Ferrocytochrome c + 2 H+ <=> Nitrous oxide + 2 Ferricytochrome c + H2O (R00294, EC 1.7.2.5). Catalysed by nitric oxide reductase subunit C: E3Z27_15850; nitric oxide reductase subunit B: E3Z27_15845.
4. Nitrous oxide => Nitrogen. Reaction R02804. No gene is listed for this step.

Name of this pathway: Nitrogen cycle - Pseudomonas mediterranea
KEGG pathway pmed01310
Class: Pathway map

[Modules complete in this genome]
- Assimilatory nitrate reduction, nitrate => ammonia (M00531)
- Dissimilatory nitrate reduction, nitrate => ammonia (M00530)
